trehalose biosynthesis I in an organism or community that the file does not name
Subsystem of GCA_001314995.1 (dienerlab/2026_strain_course), a genome-scale metabolic model of an organism or community that the file does not name. It holds 3 reactions and 1 gene.

1. UDPglucose:D-glucose-6-phosphate 1-alpha-D-glucosyltransferase, EC 2.4.1.15
   UDP-glucose + D-glucose-6-phosphate <-> UDP + Trehalose 6-phosphate  (cytosol)
   Genes: CP012938_1_2381
   MetaNetX MNXR104927

2. UDP-glucose:D-glucose-6-phosphate 1-alpha-D-glucosyltransferase, EC 2.4.1.15
   UDP-glucose + beta-D-Glucose 6-phosphate <-> UDP + Trehalose 6-phosphate  (cytosol)
   Genes: CP012938_1_2381

3. UDPglucose:D-glucose-6-phosphate 1-alpha-D-glucosyltransferase, EC 2.4.1.15
   UDP-glucose + 6-O-phosphonato-alpha-D-glucopyranose <-> UDP + Trehalose 6-phosphate  (cytosol)
   Genes: CP012938_1_2381